Propanoate metabolism - Amedibacterium intestinale 9CBEGH2
KEGG pathway absi00640
Organism: Amedibacterium intestinale 9CBEGH2 (Prokaryotes > Bacteria > other Bacillota > Amedibacterium)
Genes are placed on KEGG's reference pathway by orthology. The organism may not use every step.
Class: Metabolism > Carbohydrate metabolism

Reactions
Propanoyl-CoA <=> Propenoyl-CoA. Electron-transferring flavoprotein + Propanoyl-CoA <=> Reduced electron-transferring flavoprotein + Propenoyl-CoA (R04432, EC 1.3.8.1). Catalysed by butyryl-CoA dehydrogenase: bcd2 (A9CBEGH2_04180).
Propanoyl phosphate <=> Propanoyl-CoA. Propanoyl-CoA + Orthophosphate <=> Propanoyl phosphate + CoA (R00921, EC 2.3.1.8). Catalysed by phosphate acetyltransferase: eutD_1 (A9CBEGH2_18840), eutD_2 (A9CBEGH2_18850).
2-Oxobutanoate <=> Propanoyl-CoA. 2-Oxobutanoate + CoA <=> Propanoyl-CoA + Formate (R06987, EC 2.3.1.54). Catalysed by formate C-acetyltransferase: pflB (A9CBEGH2_13130).
Propanoate <=> Propanoyl-CoA. Acetyl-CoA + Propanoate <=> Acetate + Propanoyl-CoA (R00928, EC 2.8.3.1). Catalysed by propionate CoA-transferase: A9CBEGH2_04230.
Propanoate <=> Propanoyl phosphate. ATP + Propanoate <=> ADP + Propanoyl phosphate (R01353, EC 2.7.2.1). Catalysed by acetate kinase: ackA (A9CBEGH2_05220).
2-Hydroxybutanoic acid <=> 2-Oxobutanoate. 2-Hydroxybutanoic acid + NAD+ <=> 2-Oxobutanoate + NADH + H+ (R01000, EC 1.1.1.27). Catalysed by L-lactate dehydrogenase: ldh2 (A9CBEGH2_00570).
Propane-1,2-diol <=> (S)-Lactaldehyde. Propane-1,2-diol + NAD+ <=> (S)-Lactaldehyde + NADH + H+ (R02257, EC 1.1.1.77). Catalysed by lactaldehyde reductase: fucO (A9CBEGH2_16580).
(S)-Lactate <=> Lactoyl-CoA. Lactoyl-CoA + Propanoate <=> (S)-Lactate + Propanoyl-CoA (R01449, EC 2.8.3.1). Catalysed by propionate CoA-transferase: A9CBEGH2_04230.
